# Cardiolipin Biosynthesis CL(14:0/18:1(9Z)/20:4(8Z,11Z,14Z,17Z)/20:4(8Z,11Z,14Z,17Z)) (SMP0083132, PW084150)

Organism: Caenorhabditis elegans
Category: Metabolic

## Summary
Cardiolipin (CL) is an important component of the inner mitochondrial membrane where it constitutes about 20% of the total lipid composition. It is essential for the optimal function of numerous enzymes that are involved in mitochondrial energy metabolism (Wikipedia). Cardiolipin biosynthesis occurs mainly in the mitochondria, but there also exists an alternative synthesis route for CDP-diacylglycerol that takes place in the endoplasmic reticulum. This second route may supplement this pathway. All membrane-localized enzymes are coloured dark green in the image. First, dihydroxyacetone phosphate (or glycerone phosphate) from glycolysis is used by the cytosolic enzyme glycerol-3-phosphate dehydrogenase [NAD(+)] to synthesize sn-glycerol 3-phosphate. Second, the mitochondrial outer membrane enzyme glycerol-3-phosphate acyltransferase esterifies an acyl-group to the sn-1 position of sn-glycerol 3-phosphate to form 1-acyl-sn-glycerol 3-phosphate (lysophosphatidic acid or LPA). Third, the enzyme 1-acyl-sn-glycerol-3-phosphate acyltransferase converts LPA into phosphatidic acid (PA or 1,2-diacyl-sn-glycerol 3-phosphate) by esterifying an acyl-group to the sn-2 position of the glycerol backbone. PA is then transferred to the inner mitochondrial membrane to continue cardiolipin synthesis. Fourth, magnesium-dependent phosphatidate cytidylyltransferase catalyzes the conversion of PA into CDP-diacylglycerol. Fifth, CDP-diacylglycerol--glycerol-3-phosphate 3-phosphatidyltransferase synthesizes phosphatidylglycerophosphate (PGP). Sixth, phosphatidylglycerophosphatase and protein-tyrosine phosphatase dephosphorylates PGP to form phosphatidylglycerol (PG). Last, cardiolipin synthase catalyzes the synthesis of cardiolipin by transferring a phosphatidyl group from a second CDP-diacylglycerol to PG.

## Proteins
Probable glycerol-3-phosphate dehydrogenase 2 (gpdh-2, P34517); Probable cardiolipin synthase (CMP-forming) (crls-1, O01916); Uncharacterized protein (F13D11.3, Q19388); CDP-diacylglycerol--glycerol-3-phosphate 3-phosphatidyltransferase (pgs-1, Q9BL79); Phosphatidate cytidylyltransferase (cdgs-1, P53439); Putative 1-acyl-sn-glycerol-3-phosphate acyltransferase acl-1 (acl-1, Q93841); Probable glycerol-3-phosphate acyltransferase, mitochondrial (acl-6, Q22949)

## Metabolites
CDP-DG(14:0/18:1(9Z)); CDP-DG(20:4(8Z,11Z,14Z,17Z)/20:4(8Z,11Z,14Z,17Z)); CL(14:0/18:1(9Z)/20:4(8Z,11Z,14Z,17Z)/20:4(8Z,11Z,14Z,17Z)); Coenzyme A; Cytidine monophosphate; Cytidine triphosphate; Dihydroxyacetone phosphate; Glycerol 3-phosphate; Hydrogen Ion; LPA(14:0/0:0); NAD; NADH; Oleoyl-CoA; PA(14:0/18:1(9Z)); PG(14:0/18:1(9Z)); PGP(14:0/18:1(9Z)); Phosphate; Pyrophosphate; Tetradecanoyl-CoA; Water

## Reactions
1. NADH + Dihydroxyacetone phosphate + Hydrogen Ion => NAD + Glycerol 3-phosphate; catalysed by Glycerol-3-phosphate dehydrogenase [NAD(+)], cytoplasmic (gpdh-2)
2. Tetradecanoyl-CoA + Glycerol 3-phosphate => Coenzyme A + LPA(14:0/0:0); catalysed by Probable glycerol-3-phosphate acyltransferase, mitochondrial (acl-6)
3. Oleoyl-CoA + LPA(14:0/0:0) => Coenzyme A + PA(14:0/18:1(9Z)); catalysed by Putative 1-acyl-sn-glycerol-3-phosphate acyltransferase acl-1 (acl-1)
4. Transport: PA(14:0/18:1(9Z)) [Mitochondrial Outer Membrane] => PA(14:0/18:1(9Z)) [Mitochondrial Inner Membrane]
5. Cytidine triphosphate + PA(14:0/18:1(9Z)) => CDP-DG(14:0/18:1(9Z)) + Pyrophosphate; catalysed by Phosphatidate cytidylyltransferase (cdgs-1); EC 2.7.7.41
6. CDP-DG(14:0/18:1(9Z)) + Glycerol 3-phosphate => Cytidine monophosphate + PGP(14:0/18:1(9Z)); catalysed by CDP-diacylglycerol--glycerol-3-phosphate 3-phosphatidyltransferase (pgs-1); EC 2.7.8.5
7. Water + PGP(14:0/18:1(9Z)) => PG(14:0/18:1(9Z)) + Phosphate; catalysed by Uncharacterized protein (F13D11.3)
8. PG(14:0/18:1(9Z)) + CDP-DG(20:4(8Z,11Z,14Z,17Z)/20:4(8Z,11Z,14Z,17Z)) => Cytidine monophosphate + CL(14:0/18:1(9Z)/20:4(8Z,11Z,14Z,17Z)/20:4(8Z,11Z,14Z,17Z)); catalysed by Probable cardiolipin synthase (CMP-forming) (crls-1)

## Linked pathways
Glycolysis via Dihydroxyacetone phosphate

## References
PMID 22409430, PMID 28978773, PMID 26121959